Organism: Homo sapiens
Category: Metabolic

Reactions and transport:
1. NADH + Dihydroxyacetone phosphate + Hydrogen Ion => NAD + Glycerol 3-phosphate; enzyme: Glycerol-3-phosphate dehydrogenase [NAD(+)], cytoplasmic (GPD1)
2. Glycerol 3-phosphate + Erucoyl-CoA => Coenzyme A + LPA(22:1(13Z)/0:0); enzyme: Glycerol-3-phosphate acyltransferase 1, mitochondrial (GPAM)
3. LPA(22:1(13Z)/0:0) + Arachidonyl-CoA => Coenzyme A + PA(22:1(13Z)/20:4(5Z,8Z,11Z,14Z)); enzyme: 1-acyl-sn-glycerol-3-phosphate acyltransferase alpha (AGPAT1)
4. Water + PA(22:1(13Z)/20:4(5Z,8Z,11Z,14Z)) => DG(22:1(13Z)/20:4(5Z,8Z,11Z,14Z)/0:0) + Phosphate; enzyme: Phosphatidate phosphatase LPIN1 (LPIN1)
5. DG(22:1(13Z)/20:4(5Z,8Z,11Z,14Z)/0:0) + Linoleoyl-CoA => Coenzyme A + TG(22:1(13Z)/20:4(5Z,8Z,11Z,14Z)/18:2(9Z,12Z)); enzyme: Diacylglycerol O-acyltransferase 1 (DGAT1)

Linked pathways:
Glycolysis via Dihydroxyacetone phosphate

Proteins:
Glycerol-3-phosphate acyltransferase 1, mitochondrial (GPAM, Q9HCL2); Glycerol-3-phosphate dehydrogenase [NAD(+)], cytoplasmic (GPD1, P21695); 1-acyl-sn-glycerol-3-phosphate acyltransferase alpha (AGPAT1, Q99943); Diacylglycerol O-acyltransferase 1 (DGAT1, O75907); Phosphatidate phosphatase LPIN1 (LPIN1, Q14693)

Metabolites:
Arachidonyl-CoA; Coenzyme A; DG(22:1(13Z)/20:4(5Z,8Z,11Z,14Z)/0:0); Dihydroxyacetone phosphate; Erucoyl-CoA; Glycerol 3-phosphate; Hydrogen Ion; LPA(22:1(13Z)/0:0); Linoleoyl-CoA; NAD; NADH; PA(22:1(13Z)/20:4(5Z,8Z,11Z,14Z)); Phosphate; TG(22:1(13Z)/20:4(5Z,8Z,11Z,14Z)/18:2(9Z,12Z)); Water

Summary:
A triglyceride (TG, triacylglycerol, TAG, or triacylglyceride) is an ester derived from glycerol and three fatty acids. Triglycerides are the main constituents of body fat in humans and other animals, as well as vegetable fat. They are also present in the blood to enable the bidirectional transference of adipose fat and blood glucose from the liver, and are a major component of human skin oils. (Wikipedia) De novo biosynthesis of triglycerides is also known as the phosphatidic acid pathway, and it is mainly associated with the liver and adipose tissue. All membrane-localized enzymes are coloured dark green in the image. First, dihydroxyacetone phosphate (or glycerone phosphate) from glycolysis is used by the cytosolic enzyme glycerol-3-phosphate dehydrogenase [NAD(+)] to synthesize sn-glycerol 3-phosphate. Second, the mitochondrial outer membrane enzyme glycerol-3-phosphate acyltransferase esterifies an acyl-group to the sn-1 position of sn-glycerol 3-phosphate to form 1-acyl-sn-glycerol 3-phosphate (lysophosphatidic acid or LPA). The next three steps are localized to the endoplasmic reticulum membrane. The enzyme 1-acyl-sn-glycerol-3-phosphate acyltransferase converts LPA into phosphatidic acid (1,2-diacyl-sn-glycerol 3-phosphate) by esterifying an acyl-group to the sn-2 position of the glycerol backbone. Next, magnesium-dependent phosphatidate phosphatase catalyzes the conversion of phosphatidic acid into diacylglycerol. Last, the enzyme diacylglycerol O-acyltransferase synthesizes triacylglycerol from diacylglycerol and a fatty acyl-CoA.

References:
PMID 18238778, PMID 21873652, PMID 16214399, PMID 8944226, PMID 24549054, PMID 7772607, PMID 14702039, PMID 17974005

Pathway: De Novo Triacylglycerol Biosynthesis TG(22:1(13Z)/20:4(5Z,8Z,11Z,14Z)/18:2(9Z,12Z)) (SMP0023639, PW024514)